Cardiolipin Biosynthesis CL(18:4(6Z,9Z,12Z,15Z)/20:4(5Z,8Z,11Z,14Z)/18:2(9Z,12Z)/22:5(4Z,7Z,10Z,13Z,16Z)) (SMP0250030)

Organism: Homo sapiens
Category: Metabolite Pathway / Metabolic

Description
Cardiolipin (CL) is an important component of the inner mitochondrial membrane where it constitutes about 20% of the total lipid composition. It is essential for the optimal function of numerous enzymes that are involved in mitochondrial energy metabolism (Wikipedia). Cardiolipin biosynthesis occurs mainly in the mitochondria, but there also exists an alternative synthesis route for CDP-diacylglycerol that takes place in the endoplasmic reticulum. This second route may supplement this pathway. All membrane-localized enzymes are coloured dark green in the image. First, dihydroxyacetone phosphate (or glycerone phosphate) from glycolysis is used by the cytosolic enzyme glycerol-3-phosphate dehydrogenase [NAD(+)] to synthesize sn-glycerol 3-phosphate. Second, the mitochondrial outer membrane enzyme glycerol-3-phosphate acyltransferase esterifies an acyl-group to the sn-1 position of sn-glycerol 3-phosphate to form 1-acyl-sn-glycerol 3-phosphate (lysophosphatidic acid or LPA). Third, the enzyme 1-acyl-sn-glycerol-3-phosphate acyltransferase converts LPA into phosphatidic acid (PA or 1,2-diacyl-sn-glycerol 3-phosphate) by esterifying an acyl-group to the sn-2 position of the glycerol backbone. PA is then transferred to the inner mitochondrial membrane to continue cardiolipin synthesis. Fourth, magnesium-dependent phosphatidate cytidylyltransferase catalyzes the conversion of PA into CDP-diacylglycerol. Fifth, CDP-diacylglycerol--glycerol-3-phosphate 3-phosphatidyltransferase synthesizes phosphatidylglycerophosphate (PGP). Sixth, phosphatidylglycerophosphatase and protein-tyrosine phosphatase dephosphorylates PGP to form phosphatidylglycerol (PG). Last, cardiolipin synthase catalyzes the synthesis of cardiolipin by transferring a phosphatidyl group from a second CDP-diacylglycerol to PG. It requires a divalent metal cation cofactor.

Reactions among these elements
1. Dihydroxyacetone phosphate + NADH => Glycerol 3-phosphate + NAD; catalyst: Glycerol-3-phosphate dehydrogenase [NAD(+)], cytoplasmic (GPD1)
2. Stearidonoyl-CoA + Glycerol 3-phosphate => Coenzyme A + LysoPA(18:4(6Z,9Z,12Z,15Z)/0:0); catalyst: Glycerol-3-phosphate acyltransferase (GPAM)
3. LysoPA(18:4(6Z,9Z,12Z,15Z)/0:0) + Arachidonyl-CoA => Coenzyme A + PA(18:4(6Z,9Z,12Z,15Z)/20:4(5Z,8Z,11Z,14Z)); catalyst: 1-Acyl-sn-glycerol-3-phosphate acyltransferase epsilon

Proteins
Glycerol-3-phosphate dehydrogenase [NAD(+)], cytoplasmic (GPD1, P21695); 1-Acyl-sn-glycerol-3-phosphate acyltransferase epsilon (AGPAT5, Q9NUQ2); Phosphatidate cytidylyltransferase 2 (CDS2, O95674); CDP-diacylglycerol--glycerol-3-phosphate 3-phosphatidyltransferase, mitochondrial (PGS1, Q32NB8); Phosphatidylglycerophosphatase and protein-tyrosine phosphatase 1 (PTPMT1, Q8WUK0); Cardiolipin synthase (CRLS1, Q9UJA2); Glycerol-3-phosphate acyltransferase

Genes in the diagram
GPAM

Metabolites
Arachidonyl-CoA; CDP-DG(18:2(9Z,12Z)/22:5(4Z,7Z,10Z,13Z,16Z)); Coenzyme A; Cytidine monophosphate; Cytidine triphosphate; Dihydroxyacetone phosphate; Glycerol 3-phosphate; Hydrogen Ion; LysoPA(18:4(6Z,9Z,12Z,15Z)/0:0); NAD; NADH; PA(18:4(6Z,9Z,12Z,15Z)/20:4(5Z,8Z,11Z,14Z)); PG(16:0/16:0); Phosphate; Pyrophosphate; Stearidonoyl-CoA; Water

References
PMID 16678169, PMID 21173190, PMID 22409430, PMID 18238778, PMID 24549054, PMID 7772607, PMID 14702039, PMID 17974005